One subsystem of FNED7-bin-3 (celawson87/reverseEcology), a genome-scale metabolic model of an organism or community that the file does not name: 20 reactions and 43 genes.
The model file names no subsystems; reactions are grouped by the subsystem or pathway that their identifiers have in BiGG, VMH, KEGG or MetaCyc, so a group may be only a fragment of its pathway.

1. ITP oxaloacetate carboxy lyase adding ITP phosphoenolpyruvate forming, EC 4.1.1.32
   Oxaloacetate + ITP <=> CO2 + Phosphoenolpyruvate + IDP  (cytosol)
   Genes: FNED7-bin-3_CDS_4657

2. ATP pyruvate 2 O phosphotransferase, EC 2.7.1.40
   ATP + Pyruvate <=> ADP + Phosphoenolpyruvate + H+  (cytosol)
   Genes: FNED7-bin-3_CDS_4635

3. 2 phospho D glycerate hydro lyase phosphoenolpyruvate forming, EC 4.2.1.11
   2-Phospho-D-glycerate <=> H2O + Phosphoenolpyruvate  (cytosol)
   Genes: FNED7-bin-3_CDS_4513 or FNED7-bin-3_CDS_3330

4. GTP oxaloacetate carboxy lyase adding GTPphosphoenolpyruvate forming, EC 4.1.1.32
   Oxaloacetate + GTP => CO2 + GDP + Phosphoenolpyruvate  (cytosol)
   Genes: FNED7-bin-3_CDS_4958 or FNED7-bin-3_CDS_4657

5. (S)-Lactate:NAD+ oxidoreductase, EC 1.1.1.27
   NAD + L-Lactate <=> NADH + Pyruvate + H+  (cytosol)
   Genes: (FNED7-bin-3_CDS_5020 or FNED7-bin-3_CDS_3723) or (FNED7-bin-3_CDS_3723 or FNED7-bin-3_CDS_5020)

6. pyruvate thiamin diphosphate acetaldehydetransferase decarboxylating, EC 1.2.4.1, 2.2.1.6, 4.1.1.1
   Pyruvate + TPP + H+ => CO2 + 2-Hydroxyethyl-ThPP  (cytosol)
   Genes: (FNED7-bin-3_CDS_3883 and FNED7-bin-3_CDS_3884) or FNED7-bin-3_CDS_4825 or (FNED7-bin-3_CDS_3056 and FNED7-bin-3_CDS_3057)

7. 2-(alpha-Hydroxyethyl)thiamine diphosphate:lipoamide, EC 1.2.4.1
   Lipoamide + 2-Hydroxyethyl-ThPP <=> TPP + S-Acetyldihydrolipoamide  (cytosol)
   Genes: FNED7-bin-3_CDS_4825 or (FNED7-bin-3_CDS_3056 and FNED7-bin-3_CDS_3057)

8. acetyl-CoA:enzyme N6-(dihydrolipoyl)lysine S-acetyltransferase, EC 2.3.1.12
   Acetyl-CoA + Dihydrolipoamide <=> CoA + S-Acetyldihydrolipoamide  (cytosol)
   Genes: FNED7-bin-3_CDS_3249 or FNED7-bin-3_CDS_4141 or FNED7-bin-3_CDS_3055

9. 2-Phospho-D-glycerate 2,3-phosphomutase, EC 5.4.2.1, 5.4.2.11, 5.4.2.12
   2-Phospho-D-glycerate <=> 3-Phosphoglycerate  (cytosol)
   Genes: FNED7-bin-3_CDS_2857 or FNED7-bin-3_CDS_4186

10. ATP:3-phospho-D-glycerate 1-phosphotransferase, EC 2.7.2.3
   ATP + 3-Phosphoglycerate <=> ADP + 1,3-Bisphospho-D-glycerate  (cytosol)
   Genes: FNED7-bin-3_CDS_2826

11. D-Glyceraldehyde-3-phosphate:NAD+ oxidoreductase(phosphorylating), EC 1.2.1.12, 1.2.1.59
   NAD + Phosphate + Glyceraldehyde3-phosphate <=> NADH + H+ + 1,3-Bisphospho-D-glycerate  (cytosol)
   Genes: FNED7-bin-3_CDS_2825

12. 3 phospho D glycerate 1 2 phosphomutase, EC 5.4.2.1, 5.4.2.4
   H+ + 1,3-Bisphospho-D-glycerate <=> DPG  (cytosol)
   Genes: FNED7-bin-3_CDS_3456 or FNED7-bin-3_CDS_3942

13. D-Glyceraldehyde-3-phosphate:NADP+ oxidoreductase(phosphorylating), EC 1.2.1.13, 1.2.1.59
   NADPH + H+ + 1,3-Bisphospho-D-glycerate => NADP + Phosphate + Glyceraldehyde3-phosphate  (cytosol)
   Genes: FNED7-bin-3_CDS_5011 or FNED7-bin-3_CDS_3492

14. D glyceraldehyde 3 phosphate aldose ketose isomerase, EC 5.3.1.1
   Glyceraldehyde3-phosphate <=> Glycerone-phosphate  (cytosol)
   Genes: FNED7-bin-3_CDS_4485 or (FNED7-bin-3_CDS_2827 or FNED7-bin-3_CDS_3258)

15. Ethanol:NAD+ oxidoreductase, EC 1.1.1.1, 1.1.1.71
   NAD + Ethanol <=> NADH + H+ + Acetaldehyde  (cytosol)
   Genes: (FNED7-bin-3_CDS_3746 or FNED7-bin-3_CDS_3696 or FNED7-bin-3_CDS_3911 or FNED7-bin-3_CDS_3735) or (FNED7-bin-3_CDS_3911 or FNED7-bin-3_CDS_3696 or FNED7-bin-3_CDS_3746 or FNED7-bin-3_CDS_3735)

16. Acetaldehyde:NAD+ oxidoreductase, EC 1.2.1.3, 1.2.1.5
   H2O + NAD + Acetaldehyde => NADH + Acetate + 2 H+  (cytosol)
   Genes: FNED7-bin-3_CDS_3700 or FNED7-bin-3_CDS_4835 or FNED7-bin-3_CDS_4424 or FNED7-bin-3_CDS_3707 or FNED7-bin-3_CDS_4877 or FNED7-bin-3_CDS_4878 or FNED7-bin-3_CDS_3695 or FNED7-bin-3_CDS_4603

17. Acetate:CoA ligase (AMP-forming), EC 6.2.1.1
   ATP + CoA + Acetate <=> PPi + AMP + Acetyl-CoA + H+  (cytosol)
   Genes: FNED7-bin-3_CDS_3850 or FNED7-bin-3_CDS_4552 or FNED7-bin-3_CDS_3508

18. alpha-D-Glucose 1-phosphate 1,6-phosphomutase, EC 5.4.2.2, 5.4.2.5
   Glucose-1-phosphate <=> D-glucose-6-phosphate  (cytosol)
   Genes: FNED7-bin-3_CDS_3232

19. alpha-D-Glucose 6-phosphate ketol-isomerase, EC 5.1.3.15, 5.3.1.9
   D-glucose-6-phosphate <=> beta-D-Glucose 6-phosphate  (cytosol)
   Genes: FNED7-bin-3_CDS_2833

20. beta-D-Glucose 6-phosphate ketol-isomerase, EC 5.3.1.9
   beta-D-Glucose 6-phosphate <=> D-fructose-6-phosphate  (cytosol)
   Genes: FNED7-bin-3_CDS_2833

Subsystem: Glycolysis / Gluconeogenesis